A KEGG organism pathway
Organism: Sulfurospirillum diekertiae ACSTCE (Prokaryotes > Bacteria > Campylobacterota > Sulfurospirillum)
Derived from the reference map by orthology, which does not show that the pathway is active here.
Only part of this genome's gene assignments is listed here.

Genes:
ruvC (FA592_07200): crossover junction endodeoxyribonuclease RuvC [K01159; EC 3.1.21.10]
dnaE (FA592_10855): DNA polymerase III subunit alpha [K02337; EC 2.7.7.7]
FA592_11970: DNA polymerase III subunit delta [K02340; EC 2.7.7.7]
FA592_09810: DNA polymerase III subunit gamma/tau [K02343; EC 2.7.7.7]
ruvA (FA592_13575): holliday junction DNA helicase RuvA [K03550]
ruvB (FA592_09585): holliday junction DNA helicase RuvB [K03551; EC 5.6.2.4]
recA (FA592_06850): recombination protein RecA [K03553]
recQ (FA592_02120): ATP-dependent DNA helicase RecQ [K03654; EC 5.6.2.4]
recG (FA592_11910): ATP-dependent DNA helicase RecG [K03655; EC 5.6.2.4]
FA592_02595: UvrD-helicase domain-containing protein [K03657; EC 5.6.2.4]
recR (FA592_10470): recombination protein RecR [K06187]
recJ (FA592_07465): single-stranded-DNA-specific exonuclease [K07462; EC 3.1.-.-]
FA592_01445: AAA family ATPase [K15255; EC 5.6.2.3]

The pathway described above: Homologous recombination - Sulfurospirillum diekertiae ACSTCE
KEGG pathway sult03440
Class: Genetic Information Processing > Replication and repair

Homologous recombination (HR) is essential for the accurate repair of DNA double-strand breaks (DSBs), potentially lethal lesions. HR takes place in the late S-G2 phase of the cell cycle and involves the generation of a single-stranded region of DNA, followed by strand invasion, formation of a Holliday junction, DNA synthesis using the intact strand as a template, branch migration and resolution. It is investigated that RecA/Rad51 family proteins play a central role. The breast cancer susceptibility protein Brca2 and the RecQ helicase BLM (Bloom syndrome mutated) are tumor suppressors that maintain genome integrity, at least in part, through HR.
